Salmonella typhimurium LT2 SEED model (ModelSEED/ProjectNotebooks): Isoprenoid Biosynthesis
Organism: Salmonella enterica subsp. enterica serovar Typhimurium str. LT2
5 reactions and 4 genes.

1. MECDPDH (rxn05293)
   NADH + H+ + 2-C-methyl-D-erythritol2-4-cyclodiphosphate => H2O + NAD + 1-Hydroxy-2-methyl-2-butenyl 4-diphosphate  (cytosol)
   Genes: peg.2437

2. 1-hydroxy-2-methyl-2-(E)-butenyl 4-diphosphate reductase (ipdp) (rxn08756), EC 1.17.1.2
   NADH + H+ + 1-Hydroxy-2-methyl-2-butenyl 4-diphosphate => H2O + NAD + Isopentenyldiphosphate  (cytosol)
   Genes: peg.50

3. Geranyl-diphosphate:isopentenyl-diphosphate geranyltrans-transferase (rxn01466), EC 2.5.1.1
   Isopentenyldiphosphate + Geranyldiphosphate => PPi + Farnesyldiphosphate  (cytosol)
   Genes: peg.3191 and peg.408

4. Dimethylallyl-diphosphate:isopentenyl-diphosphate (rxn01213), EC 2.5.1.1
   Isopentenyldiphosphate + DMAPP => PPi + Geranyldiphosphate  (cytosol)
   Genes: peg.3191 and peg.408

5. 1-hydroxy-2-methyl-2-(E)-butenyl 4-diphosphate reductase (dmpp) (rxn08352), EC 1.17.1.2
   NADH + H+ + 1-Hydroxy-2-methyl-2-butenyl 4-diphosphate => H2O + NAD + DMAPP  (cytosol)
   Genes: peg.50